Pathway: Lipopolysaccharide biosynthesis - Salmonella enterica subsp. enterica serovar Heidelberg 41578
KEGG pathway seeh00540
Organism: Salmonella enterica subsp. enterica serovar Heidelberg 41578 (Prokaryotes > Bacteria > Enterobacteria > Salmonella)
The steps and any description are KEGG's general ones. This genome's genes are matched to them by orthology.
Class: Metabolism > Glycan biosynthesis and metabolism

## KDO2-lipid A biosynthesis, Raetz pathway, LpxL-LpxM type (module M00060, complete in this genome)
(1) UDP-N-acetyl-alpha-D-glucosamine => UDP-3-O-(3-hydroxytetradecanoyl)-N-acetylglucosamine. (3R)-3-Hydroxytetradecanoyl-[acyl-carrier protein] + UDP-N-acetyl-alpha-D-glucosamine <=> Acyl-carrier protein + UDP-3-O-(3-hydroxytetradecanoyl)-N-acetylglucosamine (R04567, EC 2.3.1.129). Catalysed by UDP-N-acetylglucosamine acyltransferase: SEEH1578_10260.
(2) UDP-3-O-(3-hydroxytetradecanoyl)-N-acetylglucosamine => UDP-3-O-(3-hydroxytetradecanoyl)-D-glucosamine. UDP-3-O-(3-hydroxytetradecanoyl)-N-acetylglucosamine + H2O <=> UDP-3-O-(3-hydroxytetradecanoyl)-D-glucosamine + Acetate (R04587, EC 3.5.1.108). Catalysed by UDP-3-O-[3-hydroxymyristoyl] N-acetylglucosamine deacetylase: lpxC (SEEH1578_09700).
(3) UDP-3-O-(3-hydroxytetradecanoyl)-D-glucosamine => UDP-2,3-bis(3-hydroxytetradecanoyl)glucosamine. UDP-3-O-(3-hydroxytetradecanoyl)-D-glucosamine + (3R)-3-Hydroxytetradecanoyl-[acyl-carrier protein] <=> UDP-2,3-bis(3-hydroxytetradecanoyl)glucosamine + Acyl-carrier protein (R04550, EC 2.3.1.191). Catalysed by UDP-3-O-[3-hydroxymyristoyl] glucosamine N-acyltransferase: lpxD (SEEH1578_10250).
(4) UDP-2,3-bis(3-hydroxytetradecanoyl)glucosamine => Lipid X. UDP-2,3-bis(3-hydroxytetradecanoyl)glucosamine + H2O <=> UMP + Lipid X (R04549, EC 3.6.1.54). Catalysed by UDP-2,3-diacylglucosamine hydrolase: SEEH1578_12110.
(5) UDP-2,3-bis(3-hydroxytetradecanoyl)glucosamine + Lipid X => Lipid A disaccharide. UDP-2,3-bis(3-hydroxytetradecanoyl)glucosamine + Lipid X <=> UDP + Lipid A disaccharide (R04606, EC 2.4.1.182). Catalysed by lipid-A-disaccharide synthase: lpxB (SEEH1578_10265).
(6) Lipid A disaccharide => 2,3,2'3'-Tetrakis(3-hydroxytetradecanoyl)-D-glucosaminyl-1,6-beta-D-glucosamine 1,4'-bisphosphate. ATP + Lipid A disaccharide <=> ADP + 2,3,2'3'-Tetrakis(3-hydroxytetradecanoyl)-D-glucosaminyl-1,6-beta-D-glucosamine 1,4'-bisphosphate (R04657, EC 2.7.1.130). Catalysed by tetraacyldisaccharide 4'-kinase: lpxK (SEEH1578_14125).
(7) 2,3,2'3'-Tetrakis(3-hydroxytetradecanoyl)-D-glucosaminyl-1,6-beta-D-glucosamine 1,4'-bisphosphate => 3-Deoxy-D-manno-octulosonyl-lipid IV(A). 2,3,2'3'-Tetrakis(3-hydroxytetradecanoyl)-D-glucosaminyl-1,6-beta-D-glucosamine 1,4'-bisphosphate + CMP-3-deoxy-D-manno-octulosonate <=> 3-Deoxy-D-manno-octulosonyl-lipid IV(A) + CMP (R04658, EC 2.4.99.12). Catalysed by 3-deoxy-D-manno-octulosonic-acid transferase: SEEH1578_04705.
(8) 3-Deoxy-D-manno-octulosonyl-lipid IV(A) => KDO2-lipid IVA. 3-Deoxy-D-manno-octulosonyl-lipid IV(A) + CMP-3-deoxy-D-manno-octulosonate <=> KDO2-lipid IVA + CMP (R05074, EC 2.4.99.13). Catalysed by 3-deoxy-D-manno-octulosonic-acid transferase: SEEH1578_04705.
(9) KDO2-lipid IVA => Lauroyl-KDO2-lipid IV(A). Dodecanoyl-[acyl-carrier protein] + KDO2-lipid IVA <=> Lauroyl-KDO2-lipid IV(A) + Acyl-carrier protein (R05146, EC 2.3.1.241). Catalysed by Kdo2-lipid IVA lauroyltransferase/acyltransferase: SEEH1578_15005.
(10) Lauroyl-KDO2-lipid IV(A) => KDO2-lipid A. Tetradecanoyl-[acp] + Lauroyl-KDO2-lipid IV(A) <=> KDO2-lipid A + Acyl-carrier protein (R05075, EC 2.3.1.243). Catalysed by lauroyl-Kdo2-lipid IVA myristoyltransferase: SEEH1578_18755.

## Further reactions
  1-Dephospho-KDO2-lipid A => 1-PEtN-KDO2-lipid A. Phosphatidylethanolamine + 1-Dephospho-KDO2-lipid A <=> Diacylglycerol + 1-PEtN-KDO2-lipid A (R12202, EC 2.7.8.43). Catalysed by lipid A ethanolaminephosphotransferase: SEEH1578_07645.
  4'-Dephosphorylated 1-PEtN-KDO-lipid A => H. pylori KDO-lipid A. 4'-Dephosphorylated 1-PEtN-KDO-lipid A + H2O <=> H. pylori KDO-lipid A + (R)-3-(Tetradecanoyloxy)hexadecanoic acid (R12204, EC 3.1.1.-). Catalysed by lipid A 3-O-deacylase: SEEH1578_15870.
  Undecaprenyl phosphate alpha-L-Ara4N + 2,3,2'3'-Tetrakis(3-hydroxytetradecanoyl)-D-glucosaminyl-1,6-beta-D-glucosamine 1,4'-bisphosphate => Lipid IIA. Undecaprenyl phosphate alpha-L-Ara4N + 2,3,2'3'-Tetrakis(3-hydroxytetradecanoyl)-D-glucosaminyl-1,6-beta-D-glucosamine 1,4'-bisphosphate <=> Lipid IIA + di-trans,poly-cis-Undecaprenyl phosphate (R09773, EC 2.4.2.43). Catalysed by 4-amino-4-deoxy-L-arabinose transferase: arnT (SEEH1578_20780).
  Lipid IIA => Lipid IIB. Palmitoylphosphatidylcholine + Lipid IIA <=> 2-Acyl-sn-glycero-3-phosphocholine + Lipid IIB (R12206, EC 2.3.1.251). Catalysed by lipid IVA palmitoyltransferase: pagP (SEEH1578_12570).
  2,3,2'3'-Tetrakis(3-hydroxytetradecanoyl)-D-glucosaminyl-1,6-beta-D-glucosamine 1,4'-bisphosphate => Lipid IVB. Palmitoylphosphatidylcholine + 2,3,2'3'-Tetrakis(3-hydroxytetradecanoyl)-D-glucosaminyl-1,6-beta-D-glucosamine 1,4'-bisphosphate <=> 2-Acyl-sn-glycero-3-phosphocholine + Lipid IVB (R12187, EC 2.3.1.251). Catalysed by lipid IVA palmitoyltransferase: pagP.
  Lipid IVB => Deacyl-lipid IVB. Lipid IVB + H2O <=> Deacyl-lipid IVB + (R)-3-Hydroxymyristic acid (R12198, EC 3.1.1.-). Catalysed by lipid A 3-O-deacylase: SEEH1578_20495.
  Undecaprenyl phosphate alpha-L-Ara4N + Lipid IVB => Lipid IIB. Undecaprenyl phosphate alpha-L-Ara4N + Lipid IVB <=> Lipid IIB + di-trans,poly-cis-Undecaprenyl phosphate (R12207, EC 2.4.2.43). Catalysed by 4-amino-4-deoxy-L-arabinose transferase: arnT.
  2,3,2'3'-Tetrakis(3-hydroxytetradecanoyl)-D-glucosaminyl-1,6-beta-D-glucosamine 1,4'-bisphosphate => Deacyl-lipid IVA. 2,3,2'3'-Tetrakis(3-hydroxytetradecanoyl)-D-glucosaminyl-1,6-beta-D-glucosamine 1,4'-bisphosphate + H2O <=> Deacyl-lipid IVA + (R)-3-Hydroxymyristic acid (R12199, EC 3.1.1.-). Catalysed by lipid A 3-O-deacylase: SEEH1578_20495.
  Deacyl-lipid IVA => Deacyl-lipid IVB. Palmitoylphosphatidylcholine + Deacyl-lipid IVA <=> 2-Acyl-sn-glycero-3-phosphocholine + Deacyl-lipid IVB (R12200, EC 2.3.1.251). Catalysed by lipid IVA palmitoyltransferase: pagP.
  KDO2-lipid IVA => (9Z)-Hexadec-9-enoyl-KDO2-lipid IV(A). Hexadecenoyl-[acyl-carrier protein] + KDO2-lipid IVA <=> (9Z)-Hexadec-9-enoyl-KDO2-lipid IV(A) + Acyl-carrier protein (R10906, EC 2.3.1.242). Catalysed by KDO2-lipid IV(A) palmitoleoyltransferase: SEEH1578_21340.
  (9Z)-Hexadec-9-enoyl-KDO2-lipid IV(A) => Palmitoleoyl-myristoyl-KDO2-lipid A. Tetradecanoyl-[acp] + (9Z)-Hexadec-9-enoyl-KDO2-lipid IV(A) <=> Palmitoleoyl-myristoyl-KDO2-lipid A + Acyl-carrier protein (R12197, EC 2.3.1.243). Catalysed by lauroyl-Kdo2-lipid IVA myristoyltransferase: SEEH1578_18755.
  Undecaprenyl phosphate alpha-L-Ara4N + KDO2-lipid A => alpha-Kdo-(2->4)-alpha-Kdo-(2->6)-[4-P-L-Ara4N]-lipid A. KDO2-lipid A + Undecaprenyl phosphate alpha-L-Ara4N <=> alpha-Kdo-(2->4)-alpha-Kdo-(2->6)-[4-P-L-Ara4N]-lipid A + di-trans,poly-cis-Undecaprenyl phosphate (R09781, EC 2.4.2.43). Catalysed by 4-amino-4-deoxy-L-arabinose transferase: arnT.
  KDO2-lipid A => KDO2-lipid A 1-diphosphate. di-trans,poly-cis-Undecaprenyl diphosphate + KDO2-lipid A <=> di-trans,poly-cis-Undecaprenyl phosphate + KDO2-lipid A 1-diphosphate (R11186, EC 2.7.4.29). Catalysed by Kdo2-lipid A phosphotransferase: SEEH1578_20340.
  KDO2-lipid A => PEtN-KDO2-lipid A. Phosphatidylethanolamine + KDO2-lipid A <=> 1,2-Diacyl-sn-glycerol + PEtN-KDO2-lipid A (R11204, EC 2.7.8.42). Catalysed by KDO II ethanolaminephosphotransferase: SEEH1578_04260.
  KDO2-lipid A => KDO2-lipid A 1-(2-aminoethyl diphosphate). Phosphatidylethanolamine + KDO2-lipid A <=> Diacylglycerol + KDO2-lipid A 1-(2-aminoethyl diphosphate) (R11555, EC 2.7.8.43). Catalysed by lipid A ethanolaminephosphotransferase: SEEH1578_07645.
  KDO2-lipid A 1-(2-aminoethyl diphosphate) => KDO2-lipid A 1,4'-bis(2-aminoethyl diphosphate). Phosphatidylethanolamine + KDO2-lipid A 1-(2-aminoethyl diphosphate) <=> Diacylglycerol + KDO2-lipid A 1,4'-bis(2-aminoethyl diphosphate) (R11557, EC 2.7.8.43). Catalysed by lipid A ethanolaminephosphotransferase: SEEH1578_07645.
  KDO2-lipid A => 3'-O-Deacylated KDO2-lipid A. KDO2-lipid A + H2O <=> 3'-O-Deacylated KDO2-lipid A + (R)-3-(Tetradecanoyloxy)tetradecanoic acid (R12196, EC 3.1.1.-). Catalysed by lipid A 3-O-deacylase: SEEH1578_15870.
  KDO2-lipid A => (S)-2-Hydroxymyristate-modified lipid A. KDO2-lipid A + 2-Oxoglutarate + Oxygen <=> (S)-2-Hydroxymyristate-modified lipid A + Succinate + CO2 (R12210, EC 1.14.11.-). Catalysed by beta-hydroxylase: SEEH1578_07605.
  KDO2-lipid A => C16-KDO2-lipid A. Palmitoylphosphatidylcholine + KDO2-lipid A <=> 2-Acyl-sn-glycero-3-phosphocholine + C16-KDO2-lipid A (R12211, EC 2.3.1.251). Catalysed by lipid IVA palmitoyltransferase: pagP.
  Octadecanoyl-[acyl-carrier protein] + H. pylori KDO2-lipid IVA <=> Stearoyl-KDO2-lipid IVA + Acyl-carrier protein (R12193, EC 2.3.1.-). Catalysed by Kdo2-lipid IVA lauroyltransferase/acyltransferase: SEEH1578_15005.
  3-Deoxy-D-manno-octulosonyl-lipid IV(A) + CMP-3-deoxy-D-manno-octulosonate <=> Di[3-deoxy-D-manno-octulosonyl]-lipid IV(A) + CMP (R06285, EC 2.4.99.13). Catalysed by 3-deoxy-D-manno-octulosonic-acid transferase: SEEH1578_04705.

## Other genes on the map
  SEEH1578_04645: ADP-heptose:LPS heptosyl transferase I [K02841; EC 2.4.99.23]
  SEEH1578_04640: ADP-heptose:LPS heptosyltransferase II [K02843; EC 2.4.99.24]
  SEEH1578_04690: lipopolysaccharide core heptose(I) kinase RfaP [K02848; EC 2.7.1.235]
  SEEH1578_06835: hypothetical protein [K19353; EC 2.7.8.-]
  SEEH1578_04700: lipopolysaccharide core heptosyltransferase RfaQ [K02849; EC 2.4.99.25]
  SEEH1578_04620: glycosyl transferase [K19354; EC 2.4.1.-]
  SEEH1578_04665: lipopolysaccharide core heptose(II) kinase RfaY [K02850; EC 2.7.1.-]
  SEEH1578_04660: lipopolysaccharide core biosynthesis protein [K12981; EC 2.4.99.-]
  SEEH1578_04695: glucosyltransferase I RfaG [K02844; EC 2.4.1.-]
  SEEH1578_04680: UDP-D-galactose:(glucosyl)lipopolysaccharide-1,6-D-galactosyltransferase [K02840; EC 2.4.1.-]
  SEEH1578_04655: lipopolysaccharide 1,2-N-acetylglucosaminetransferase [K03280; EC 2.4.1.56]
  SEEH1578_04675: lipopolysaccharide 1,3-galactosyltransferase [K03278; EC 2.4.1.44]
  SEEH1578_04670: lipopolysaccharide 1,2-glucosyltransferase [K03279; EC 2.4.1.58]
  SEEH1578_04650: O-antigen ligase RfaL [K02847; EC 2.4.99.26]

## Modules complete in this genome
  KDO2-lipid A biosynthesis, Raetz pathway, LpxL-LpxM type (M00060)
